Gut microbiome atlas model msp_0338: Purine metabolism
Organism: Fusobacterium mortiferum (metagenomic species pangenome msp_0338)
60 reactions.
The model file names no subsystems; reactions are grouped by the subsystem or pathway that their identifiers have in BiGG, VMH, KEGG or MetaCyc, so a group may be only a fragment of its pathway.

reaction | equation | compartment | EC | gene rule | PMID
ATP phosphohydrolase (protein-secreting) | H2O + ATP -> ADP + Phosphate + H+ | cytosol | 3.6.1.3, 3.6.1.5, 3.6.1.8, 3.6.1.15, 3.6.3.1, 3.6.3.2, 3.6.3.3, 3.6.3.4, 3.6.3.5, 3.6.3.6, 3.6.3.7, 3.6.3.8, 3.6.3.9, 3.6.3.10, 3.6.3.11, 3.6.3.12, 3.6.3.14, 3.6.3.15, 3.6.3.16, 3.6.3.17, 3.6.3.18, 3.6.3.19, 3.6.3.20, 3.6.3.21, 3.6.3.22, 3.6.3.23, 3.6.3.24, 3.6.3.25, 3.6.3.26, 3.6.3.27, 3.6.3.28, 3.6.3.29, 3.6.3.30, 3.6.3.31, 3.6.3.32, 3.6.3.33, 3.6.3.34, 3.6.3.35, 3.6.3.36, 3.6.3.37, 3.6.3.38, 3.6.3.39, 3.6.3.40, 3.6.3.41, 3.6.3.42, 3.6.3.43, 3.6.3.44, 3.6.3.46, 3.6.3.47, 3.6.3.48, 3.6.3.49, 3.6.3.50, 3.6.3.51, 3.6.3.52, 3.6.3.53, 3.6.4.1, 3.6.4.2, 3.6.4.3, 3.6.4.4, 3.6.4.5, 3.6.4.6, 3.6.4.7, 3.6.4.8, 3.6.4.9, 3.6.4.10, 3.6.4.11, 3.6.1.- | - | -
ATP pyrophosphohydrolase | H2O + ATP -> PPi + AMP | cytosol | 3.6.1.8 | - | -
ATP:AMP phosphotransferase | ATP + AMP <-> 2 ADP | cytosol | 2.7.4.3 | - | -
ATP:carbamate phosphotransferase | ATP + CO2 + NH3 <-> ADP + H+ + Carbamoylphosphate | cytosol | 2.7.2.2 | - | -
Adenosine 5'-monophosphate phosphohydrolase | H2O + AMP -> Phosphate + H+ + Adenosine | cytosol | 3.1.3.5, 3.1.3.5 | - | -
Adenosine:orthophosphate ribosyltransferase | Phosphate + H+ + Adenosine <-> Adenine + Ribose 1-phosphate | cytosol | 2.4.2.1 | - | -
AMP:pyrophosphate phosphoribosyltransferase | PRPP + Adenine -> PPi + AMP | cytosol | 2.4.2.7, 2.4.2.8 | - | -
Adenine aminohydrolase | H2O + H+ + Adenine -> NH3 + HYXN | cytosol | 3.5.4.2 | - | -
IMP:pyrophosphate phosphoribosyltransferase | PRPP + HYXN -> PPi + IMP | cytosol | 2.4.2.8 | - | -
Inosine 5'-monophosphate phosphohydrolase | H2O + IMP -> Phosphate + H+ + Inosine | cytosol | 3.1.3.5, 3.1.3.5 | - | -
inosine:orthophosphate ribosyltransferase | Phosphate + H+ + Inosine <-> HYXN + Ribose 1-phosphate | cytosol | 2.4.2.1, 2.4.2.15 | - | -
Xanthine:NAD+ oxidoreductase | H2O + NAD + HYXN <-> NADH + H+ + XAN | cytosol | 1.17.1.4, 1.1.1.204 | - | -
xanthine:NAD+ oxidoreductase | H2O + NAD + XAN -> NADH + H+ + Urate | cytosol | 1.17.1.4, 1.1.1.204 | - | -
XMP:pyrophosphate phosphoribosyltransferase | PRPP + XAN -> PPi + XMP | cytosol | 2.4.2.22, 2.4.2.8 | - | -
IMP:NAD+ oxidoreductase | H2O + NAD + IMP <-> NADH + H+ + XMP | cytosol | 1.1.1.205 | - | -
Xanthosine-5'-phosphate:ammonia ligase (AMP-forming) | ATP + NH3 + XMP <-> PPi + AMP + H+ + GMP | cytosol | 6.3.4.1, 6.3.5.2 | - | -
ATP:(d)GMP phosphotransferase | ATP + GMP <-> ADP + GDP | cytosol | 2.7.4.8 | - | -
Guanosine 5'-monophosphate phosphohydrolase | H2O + GMP -> Phosphate + H+ + Guanosine | cytosol | 3.1.3.5, 3.1.3.5 | - | -
guanosine:orthophosphate ribosyltransferase | Phosphate + H+ + Guanosine <-> Guanine + Ribose 1-phosphate | cytosol | 2.4.2.1, 2.4.2.15 | - | -
GMP:pyrophosphate phosphoribosyltransferase | PRPP + Guanine -> PPi + GMP | cytosol | 2.4.2.7, 2.4.2.8, 2.4.2.22 | - | -
Deoxyguanosine:orthophosphate ribosyltransferase | Phosphate + H+ + Deoxyguanosine <-> Guanine + deoxyribose-1-phosphate | cytosol | 2.4.2.1, 2.4.2.4 | - | -
Deoxyadenosine:orthophosphate ribosyltransferase | Phosphate + H+ + Deoxyadenosine <-> Adenine + deoxyribose-1-phosphate | cytosol | 2.4.2.1, 2.4.2.4 | - | -
Deoxyinosine:orthophosphate ribosyltransferase | Phosphate + H+ + Deoxyinosine <-> HYXN + deoxyribose-1-phosphate | cytosol | 2.4.2.1, 2.4.2.4 | - | -
Xanthosine:orthophosphate ribosyltransferase | Phosphate + H+ + Xanthosine <-> XAN + Ribose 1-phosphate | cytosol | 2.4.2.1 | - | -
Xanthosine-5'-phosphate:L-glutamine amido-ligase (AMP-forming) | H2O + ATP + L-Glutamine + XMP -> PPi + AMP + L-Glutamate + H+ + GMP | cytosol | 6.3.5.2 | - | -
Xanthosine 5'-phosphate phosphohydrolase | H2O + XMP -> Phosphate + H+ + Xanthosine | cytosol | 3.1.3.5, 3.1.3.5 | - | -
IMP 1,2-hydrolase (decyclizing) | H2O + IMP <-> FAICAR | cytosol | 3.5.4.10 | - | -
IMP:L-aspartate ligase (GDP-forming) | GTP + L-Aspartate + IMP <-> Phosphate + GDP + 2 H+ + Adenylosuccinate | cytosol | 6.3.4.4 | - | -
N6-(1,2-Dicarboxyethyl)AMP AMP-lyase | Adenylosuccinate <-> AMP + Fumarate | cytosol | 4.3.2.2 | - | -
1-(5'-Phosphoribosyl)-5-amino-4-(N-succinocarboxamide)-imidazole | SAICAR <-> Fumarate + AICAR | cytosol | 4.3.2.2 | - | -
10-Formyltetrahydrofolate:5'-phosphoribosyl-5-amino-4- | 10-Formyltetrahydrofolate + AICAR -> Tetrahydrofolate + FAICAR | cytosol | 2.1.2.3 | - | -
Guanosine 5'-triphosphate pyrophosphohydrolase | H2O + GTP -> PPi + GMP | cytosol | 3.6.1.8, 3.6.1.19 | - | -
ATP:GTP 3'-pyrophosphotransferase | ATP + GTP -> AMP + Guanosine 5'-triphosphate,3'-diphosphate | cytosol | 2.7.6.5 | - | -
Guanosine 3'-diphosphate 5'-triphosphate 5'-phosphohydrolase | H2O + Guanosine 5'-triphosphate,3'-diphosphate -> Phosphate + H+ + Guanosine 3',5'-bis(diphosphate) | cytosol | 3.6.1.11, 3.6.1.40 | - | -
Guanosine-3',5'-bis(diphosphate) 3'-pyrophosphohydrolase | H2O + Guanosine 3',5'-bis(diphosphate) -> PPi + GDP | cytosol | 3.1.7.2 | - | -
GTP:pyruvate O2-phosphotransferase | GDP + Phosphoenolpyruvate -> Pyruvate + GTP | cytosol | 2.7.1.40 | - | -
3'-Phosphoadenylylsulfate nucleotidohydrolase | H2O + 3-phosphoadenylylsulfate -> Adenosine 3-5-bisphosphate + Sulfate + H+ | cytosol | 3.6.1.9, 3.6.2.2 | - | -
Inosine 5'-triphosphate pyrophosphohydrolase | H2O + ITP -> PPi + IMP | cytosol | 3.6.1.8, 3.6.1.19 | - | -
ADPribose ribophosphohydrolase | H2O + ADPribose -> AMP + ribose-5-phosphate | cytosol | 3.6.1.13 | - | -
5-Phosphoribosylamine:pyrophosphate phosphoribosyltransferase | H2O + L-Glutamine + PRPP -> PPi + L-Glutamate + 5-Phosphoribosylamine | cytosol | 2.4.2.14 | - | -
5-Phospho-D-ribosylamine:glycine ligase (ADP-forming) | ATP + Glycine + 5-Phosphoribosylamine -> ADP + Phosphate + H+ + GAR | cytosol | 6.3.4.13 | - | -
10-Formyltetrahydrofolate:5'-phosphoribosylglycinamide | 10-Formyltetrahydrofolate + GAR -> H+ + Tetrahydrofolate + N-Formyl-GAR | cytosol | 2.1.2.2 | - | -
5'-Phosphoribosylformylglycinamide:L-glutamine amido-ligase | H2O + ATP + L-Glutamine + N-Formyl-GAR -> ADP + Phosphate + L-Glutamate + H+ + 5'-Phosphoribosylformylglycinamidine | cytosol | 6.3.5.3 | - | -
2-(Formamido)-N1-(5-phosphoribosyl)acetamidine cyclo-ligase | ATP + 5'-Phosphoribosylformylglycinamidine <-> ADP + Phosphate + H+ + AIR | cytosol | 6.3.3.1 | - | -
allantoate amidinohydrolase (decarboxylating) | H2O + 2 H+ + Allantoate -> CO2 + NH3 + Ureidoglycine | cytosol | 3.5.3.9 | - | -
XTP pyrophosphohydrolase | H2O + XTP -> PPi + XMP | cytosol | 3.6.1.19 | - | -
2'-Deoxyinosine-5'-triphosphate pyrophosphohydrolase | H2O + dITP -> PPi + dIMP | cytosol | 3.6.1.19 | - | -
1-(5'-Phosphoribosyl)-5-amino-4-imidazolecarboxamide:pyrophosphate | PRPP + 5-Amino-4-imidazolecarboxyamide -> PPi + AICAR | cytosol | 2.4.2.7 | - | -
1-(5-Phosphoribosyl)-5-amino-4-carboxyimidazole:L-aspartate ligase | ATP + L-Aspartate + 5'-Phosphoribosyl-4-carboxy-5-aminoimidazole -> ADP + Phosphate + 2 H+ + SAICAR | cytosol | 6.3.2.6 | - | -
5-carboxyamino-1-(5-phospho-D-ribosyl)imidazole carboxymutase | 5'-Phosphoribosyl-4-carboxy-5-aminoimidazole -> H+ + 5-phosphoribosyl-5-carboxyaminoimidazole | cytosol | 5.4.99.18 | - | -
Ribonucleotide reductase: GDP | GDP + trdrd -> H2O + dGDP + trdox | cytosol | 1.17.4.1 | - | -
dATP:pyruvate O2-phosphotransferase | Phosphoenolpyruvate + dGDP -> Pyruvate + dGTP | cytosol | 2.7.1.40 | - | -
2'-Deoxyguanosine 5'-triphosphate pyrophosphohydrolase | H2O + dGTP -> PPi + dGMP | cytosol | 3.6.1.19 | - | -
2'-Deoxyguanosine 5'-monophosphate phosphohydrolase | H2O + dGMP -> Phosphate + H+ + Deoxyguanosine | cytosol | 3.1.3.5, 3.1.3.5 | - | -
dGTP triphosphohydrolase | H+ + Deoxyguanosine + Triphosphate -> H2O + dGTP | cytosol | 3.1.5.1 | - | -
ATP:(d)GMP phosphotransferase | ATP + dGMP <-> ADP + dGDP | cytosol | 2.7.4.12, 2.7.4.8 | - | -
Ribonucleotide reductase: GTP | GTP + trdrd -> H2O + dGTP + trdox | cytosol | 1.17.4.2 | - | -
(-)-Ureidoglycolate urea-lyase | Ureidoglycolate -> Glyoxalate + Urea | cytosol | 4.3.2.3 | - | -
(S)-Ureidoglycolate:NAD+ oxidoreductase | NADH + H+ + Oxalurate -> NAD + Ureidoglycolate | cytosol | 1.1.1.154 | - | -
(S)-Ureidoglycolate:NADP+ oxidoreductase | NADP + Ureidoglycolate <-> NADPH + H+ + Oxalurate | cytosol | 1.1.1.154 | - | -